One subsystem of Path2Models BMID000000142268, a genome-scale metabolic model of Thermogladius cellulolyticus (strain 1633): 39 reactions and 38 genes.
The model assigns no subsystems; reactions are grouped by the KEGG pathway of their KEGG reaction, so a group may be only a fragment of its pathway. Arrows are two-way because the pipeline did not curate directions.

1. ATP:UMP phosphotransferase, EC 2.7.4.14, 2.7.4.22, 2.7.4.25, 2.7.4.4
   UDP + ADP <-> ATP + UMP(2-)  (intracellular)
   Genes: pyrH [TCELL_0497] or cmk [TCELL_0351]

2. UMP:diphosphate phospho-alpha-D-ribosyltransferase, EC 2.4.2.9
   uracil + 5-phosphoribosyl diphosphate <-> diphosphate(3-) + UMP(2-)  (intracellular)
   Genes: upp [TCELL_1242] or upp [TCELL_1347]

3. Orotidine-5'-phosphate:diphosphate phospho-alpha-D-ribosyl-transferase, EC 2.4.2.10
   orotate + 5-phosphoribosyl diphosphate <-> diphosphate(3-) + orotidine 5'-phosphate(3-)  (intracellular)
   Genes: pyrE [TCELL_1070]

4. orotidine-5'-phosphate carboxy-lyase (UMP-forming), EC 4.1.1.23
   H(+) + orotidine 5'-phosphate(3-) <-> CO(2) + UMP(2-)  (intracellular)
   Genes: pyrF [TCELL_1069]

5. Uridine triphosphate pyrophosphohydrolase, EC 3.1.3.31, 3.1.4.1, 3.6.1.19, 3.6.1.23, 3.6.1.8, 3.6.1.9
   H(+) + diphosphate(3-) + UMP(2-) <-> UTP (3-) + H2O  (intracellular)
   Genes: TCELL_RS02905 [TCELL_0555]

6. UTP:RNA uridylyltransferase, EC 2.7.7.48, 2.7.7.52, 2.7.7.6
   diphosphate(3-) + A 3'-phosphopolynucleotide <-> UTP (3-) + A 3'-phosphopolynucleotide  (intracellular)
   Genes: TCELL_RS00230 [TCELL_0044] or TCELL_RS00755 [TCELL_0140] or TCELL_RS01480 [TCELL_0283] or TCELL_RS02370 [TCELL_0455] or TCELL_RS02570 [TCELL_0492] or TCELL_RS02700 [TCELL_0516] or TCELL_RS02705 [TCELL_0517] or TCELL_RS02710 [TCELL_0518] or rpoA2 [TCELL_0519] or TCELL_RS02775 [TCELL_0530] or TCELL_RS02795 [TCELL_0534] or TCELL_RS02870 [TCELL_0548] or spt4 [TCELL_0549] or TCELL_RS01390 [TCELL_0266] or TCELL_RS02380 [TCELL_0457]

7. CTP:RNA cytidylyltransferase (DNA-directed), EC 2.7.7.48, 2.7.7.6
   A 3'-phosphopolynucleotide + CTP(3-) <-> diphosphate(3-) + A 3'-phosphopolynucleotide  (intracellular)
   Genes: TCELL_RS00230 [TCELL_0044] or TCELL_RS00755 [TCELL_0140] or TCELL_RS01480 [TCELL_0283] or TCELL_RS02370 [TCELL_0455] or TCELL_RS02570 [TCELL_0492] or TCELL_RS02700 [TCELL_0516] or TCELL_RS02705 [TCELL_0517] or TCELL_RS02710 [TCELL_0518] or rpoA2 [TCELL_0519] or TCELL_RS02775 [TCELL_0530] or TCELL_RS02795 [TCELL_0534] or TCELL_RS02870 [TCELL_0548] or spt4 [TCELL_0549] or TCELL_RS01390 [TCELL_0266] or TCELL_RS02380 [TCELL_0457]

8. Deoxycytidine triphosphate:DNA deoxynucleotidyltransferase (DNA-directed), EC 2.7.7.7
   diphosphate(3-) + DNA <-> dCTP(3-) + DNA  (intracellular)
   Genes: TCELL_RS01095 [TCELL_0209] or TCELL_RS01510 [TCELL_0289] or TCELL_RS02195 [TCELL_0422] or TCELL_RS03670 [TCELL_0698]

9. 2'-Deoxyuridine 5'-triphosphate:oxydized-thioredoxin 2'-oxidoreductase, EC 1.17.4.2
   thioredoxin + CTP(3-) <-> thioredoxin disulfide + H2O + dCTP(3-)  (intracellular)
   Genes: TCELL_RS01930 [TCELL_0372]

10. ATP:dCDP phosphotransferase, EC 2.7.4.6
   H(+) + ATP + dCDP <-> dCTP(3-) + ADP  (intracellular)
   Genes: ndk [TCELL_0543]

11. dCTP aminohydrolase, EC 3.5.4.13, 3.5.4.14
   H(+) + H2O + dCTP(3-) <-> NH4(+) + dUTP(3-)  (intracellular)
   Genes: dcd [TCELL_0369]

12. 2'-Deoxyuridine 5'-triphosphate:oxydized-thioredoxin 2'-oxidoreductase, EC 1.17.4.2
   thioredoxin disulfide + H2O + dUTP(3-) <-> UTP (3-) + thioredoxin  (intracellular)
   Genes: TCELL_RS01930 [TCELL_0372]

13. NADPH:oxidized-thioredoxin oxidoreductase, EC 1.6.4.5, 1.8.1.9
   H(+) + thioredoxin disulfide + NADPH <-> thioredoxin + NADP(+)  (intracellular)
   Genes: trxB [TCELL_0270]

14. 5,10-methylenetetrahydrofolate,NADPH:dUMP C-methyltransferase, EC 2.1.1.148
   H(+) + (6R)-5,10-methylenetetrahydrofolate + dUMP + NADPH <-> dTMP + NADP(+) + (6S)-5,6,7,8-tetrahydrofolate  (intracellular)
   Genes: thyX [TCELL_0370]

15. ATP:dTMP phosphotransferase, EC 2.7.4.12, 2.7.4.9
   dTDP + ADP <-> dTMP + ATP  (intracellular)
   Genes: tmk [TCELL_0121]

16. ATP:UDP phosphotransferase, EC 2.7.4.6
   H(+) + UDP + ATP <-> UTP (3-) + ADP  (intracellular)
   Genes: ndk [TCELL_0543]

17. CTP aminohydrolase, EC 3.5.4.13
   H(+) + H2O + CTP(3-) <-> UTP (3-) + NH4(+)  (intracellular)
   Genes: dcd [TCELL_0369]

18. UTP:ammonia ligase (ADP-forming), EC 6.3.4.2
   2 H(+) + CTP(3-) + ADP + phosphate <-> UTP (3-) + NH4(+) + ATP  (intracellular)
   Genes: TCELL_RS00720 [TCELL_0134]

19. Cytidine aminohydrolase, EC 3.5.4.5
   H(+) + H2O + cytidine <-> NH4(+) + uridine  (intracellular)
   Genes: TCELL_RS04265 [TCELL_0817]

20. Deoxycytidine aminohydrolase, EC 3.5.4.14, 3.5.4.5
   H(+) + H2O + 2'-deoxycytidine <-> NH4(+) + 2'-deoxyuridine  (intracellular)
   Genes: TCELL_RS04265 [TCELL_0817]

21. deoxyuridine:orthophosphate 2-deoxy-D-ribosyltransferase, EC 2.4.2.1, 2.4.2.2, 2.4.2.23, 2.4.2.4
   2'-deoxyuridine + phosphate <-> uracil + 2-deoxy-alpha-D-ribose 1-phosphate(2-)  (intracellular)
   Genes: TCELL_RS06390 [TCELL_1247]

22. thymidine:phosphate deoxy-alpha-D-ribosyltransferase, EC 2.4.2.2, 2.4.2.4
   thymidine + phosphate <-> thymine + 2-deoxy-alpha-D-ribose 1-phosphate(2-)  (intracellular)
   Genes: TCELL_RS06390 [TCELL_1247]

23. Uridine:phosphate alpha-D-ribosyltransferase, EC 2.4.2.2, 2.4.2.3
   uridine + phosphate <-> uracil + alpha-D-ribose 1-phosphate(2-)  (intracellular)
   Genes: udp [TCELL_0720]

24. UTP:L-glutamine amido-ligase (ADP-forming), EC 6.3.4.2
   2 H(+) + CTP(3-) + ADP + L-glutamate + phosphate <-> UTP (3-) + H2O + ATP + L-glutamine zwitterion  (intracellular)
   Genes: TCELL_RS00720 [TCELL_0134]

25. ATP:dUDP phosphotransferase, EC 2.7.4.6
   H(+) + ATP + dUDP <-> dUTP(3-) + ADP  (intracellular)
   Genes: ndk [TCELL_0543]

26. dUTP nucleotidohydrolase, EC 3.6.1.19, 3.6.1.23
   H2O + dUTP(3-) <-> H(+) + diphosphate(3-) + dUMP  (intracellular)
   Genes: TCELL_RS02905 [TCELL_0555]

27. ATP:dUMP phosphotransferase, EC 2.7.4.14, 2.7.4.22, 2.7.4.25, 2.7.4.4, 2.7.4.9, 2.7.4.-
   dUDP + ADP <-> dUMP + ATP  (intracellular)
   Genes: tmk [TCELL_0121]

28. deoxythymidine triphosphate:DNA deoxynucleotidyltransferase (DNA-directed), EC 2.7.7.7
   diphosphate(3-) + DNA <-> dTTP(3-) + DNA  (intracellular)
   Genes: TCELL_RS01095 [TCELL_0209] or TCELL_RS01510 [TCELL_0289] or TCELL_RS02195 [TCELL_0422] or TCELL_RS03670 [TCELL_0698]

29. ATP:dTDP phosphotransferase, EC 2.7.4.6
   H(+) + dTDP + ATP <-> dTTP(3-) + ADP  (intracellular)
   Genes: ndk [TCELL_0543]

30. carbamoyl-phosphate:L-aspartate carbamoyltransferase, EC 2.1.3.2
   H(+) + N-carbamoyl-L-aspartate(2-) + phosphate <-> carbamoyl phosphate(2-) + L-aspartate(1-)  (intracellular)
   Genes: pyrB [TCELL_1068]

31. (S)-dihydroorotate:fumarate oxidoreductase, EC 1.3.98.1
   orotate + succinate(2-) <-> (S)-dihydroorotate + fumarate(2-)  (intracellular)
   Genes: TCELL_RS04940 [TCELL_0950]

32. (S)-dihydroorotate:quinone oxidoreductase, EC 1.3.5.2
   orotate + a quinol <-> a quinone + (S)-dihydroorotate  (intracellular)
   Genes: TCELL_RS04940 [TCELL_0950]

33. (S)-dihydroorotate:NAD+ oxidoreductase, EC 1.3.1.14, 1.3.3.2, 1.3.99.11
   H(+) + NADH(2-) + orotate <-> (S)-dihydroorotate + NAD(+)  (intracellular)
   Genes: TCELL_RS04940 [TCELL_0950]

34. 5,6-Dihydrouracil amidohydrolase, EC 3.5.2.2
   H2O + 5,6-dihydrouracil <-> H(+) + N-carbamoyl-beta-alaninate  (intracellular)
   Genes: TCELL_RS04580 [TCELL_0881]

35. ATP:CDP phosphotransferase, EC 2.7.4.3, 2.7.4.6
   H(+) + CDP + ATP <-> CTP(3-) + ADP  (intracellular)
   Genes: ndk [TCELL_0543]

36. ATP:CMP phosphotransferase, EC 2.7.4.14, 2.7.4.25, 2.7.4.3
   CDP + ADP <-> ATP + CMP  (intracellular)
   Genes: cmk [TCELL_0351]

37. ATP:dCMP phosphotransferase, EC 2.7.4.14, 2.7.4.25, 2.7.4.-
   dCDP + ADP <-> dCMP(2-) + ATP  (intracellular)
   Genes: cmk [TCELL_0351]

38. dCDP nucleotidohydrolase, EC 3.6.1.12, 3.6.1.15, 3.6.1.19, 3.6.1.6, 3.6.1.9
   H2O + dCDP <-> H(+) + dCMP(2-) + phosphate  (intracellular)
   Genes: cmk [TCELL_0351]

39. 5,6-Dihydrothymine amidohydrolase, EC 3.5.2.2
   H2O + 5,6-dihydrothymine <-> H(+) + 3-ureido-isobutyrate  (intracellular)
   Genes: TCELL_RS04580 [TCELL_0881]

Subsystem: Pyrimidine metabolism